SRR9220595.asm1 (Gibbons-Lab/2021_microbiome_course_data): Other Amino Acid Metabolism
Organism: an organism or community that the file does not name
3 reactions and 4 genes.
The model file names no subsystems; reactions are grouped by the subsystem or pathway that their identifiers have in BiGG, VMH, KEGG or MetaCyc, so a group may be only a fragment of its pathway.

reaction | equation | compartment | EC | gene rule | PMID
Amidase | Acetamide + H2O -> Acetate + Ammonium | cytosol | 3.5.1.4 | k141_253_46 | -
Choline dehydrogenase | Choline + NAD+ -> Betaine aldehyde + H+ + NADH | cytosol | 1.1.1.1 | k141_116_25 or k141_376_5 or k141_423_10 | -
NH4OH dissociation | H+ + Ammonium hydroxide <-> H2O + Ammonium | cytosol | - | - | -

Genes: k141_253_46, k141_116_25, k141_376_5, k141_423_10